Anaplerotic Reactions in an organism or community that the file does not name
Subsystem of SRR9220658.asm1 (Gibbons-Lab/2021_microbiome_course_data), a genome-scale metabolic model of an organism or community that the file does not name. It holds 8 reactions and 11 genes.
The model file names no subsystems; reactions are grouped by the subsystem or pathway that their identifiers have in BiGG, VMH, KEGG or MetaCyc, so a group may be only a fragment of its pathway.

reaction | equation | compartment | EC | gene rule | PMID
ICL: Isocitrate lyase | Isocitrate → Glyoxylate + Succinate | cytosol | 4.1.3.1 | k141_169_4 | -
MALS: Malate synthase | Acetyl-CoA + Glyoxylate + H2O → Coenzyme A + H+ + L-Malate | cytosol | 2.3.3.9 | k141_137_36 or k141_169_3 | -
ME1: Malic enzyme (NAD) | L-Malate + Nicotinamide adenine dinucleotide → CO2 + Nicotinamide adenine dinucleotide - reduced + Pyruvate | cytosol | 1.1.1.38, 1.1.1.39 | k141_146_46 or k141_32_15 | -
ME2: Malic enzyme (NADP) | L-Malate + Nicotinamide adenine dinucleotide phosphate → CO2 + Nicotinamide adenine dinucleotide phosphate - reduced + Pyruvate | cytosol | 1.1.1.40 | k141_146_46 or k141_32_15 | -
PPA: Inorganic diphosphatase | H2O + Diphosphate → H+ + 2 Phosphate | cytosol | 3.6.1.1 | k141_145_215 or k141_145_255 or k141_146_6 or k141_191_46 | -
PPA2: Inorganic triphosphatase | H2O + Inorganic triphosphate → H+ + Phosphate + Diphosphate | cytosol | 3.6.1.25 | k141_145_255 or k141_146_6 | -
PPC: Phosphoenolpyruvate carboxylase | CO2 + H2O + Phosphoenolpyruvate → H+ + Oxaloacetate + Phosphate | cytosol | 4.1.1.31 | k141_167_126 | -
PPCK: Phosphoenolpyruvate carboxykinase | ATP + Oxaloacetate → ADP + CO2 + Phosphoenolpyruvate | cytosol | 4.1.1.49 | k141_63_154 | -

Genes: k141_169_4, k141_137_36, k141_169_3, k141_146_46, k141_32_15, k141_145_215, k141_145_255, k141_146_6, k141_191_46, k141_167_126, k141_63_154